# De Novo Triacylglycerol Biosynthesis TG(20:1(11Z)/22:2(13Z,16Z)/20:2(11Z,14Z)) (SMP0034494, PW035396)

Organism: Homo sapiens
Category: Metabolite Pathway / Metabolic

## Steps
1. NADH + Dihydroxyacetone phosphate + Hydrogen Ion => NAD + Glycerol 3-phosphate; catalysed by Glycerol-3-phosphate dehydrogenase [NAD(+)], cytoplasmic (GPD1)
2. Gondoyl-CoA + Glycerol 3-phosphate => Coenzyme A + LPA(20:1(11Z)/0:0); catalysed by Glycerol-3-phosphate acyltransferase 1, mitochondrial (GPAM)
3. LPA(20:1(11Z)/0:0) + Docosadienoyl-CoA => Coenzyme A + PA(20:1(11Z)/22:2(13Z,16Z)); catalysed by 1-acyl-sn-glycerol-3-phosphate acyltransferase alpha (AGPAT1)
4. PA(20:1(11Z)/22:2(13Z,16Z)) + Water => DG(20:1(11Z)/22:2(13Z,16Z)/0:0) + Phosphate; catalysed by Phosphatidate phosphatase LPIN1 (LPIN1)
5. Eicosadienoyl-CoA + DG(20:1(11Z)/22:2(13Z,16Z)/0:0) => Coenzyme A + TG(20:1(11Z)/22:2(13Z,16Z)/20:2(11Z,14Z)); catalysed by Diacylglycerol O-acyltransferase 1 (DGAT1)

## Linked pathways
Glycolysis via Dihydroxyacetone phosphate

## Proteins
Glycerol-3-phosphate acyltransferase 1, mitochondrial (GPAM, Q9HCL2); Glycerol-3-phosphate dehydrogenase [NAD(+)], cytoplasmic (GPD1, P21695); 1-acyl-sn-glycerol-3-phosphate acyltransferase alpha (AGPAT1, Q99943); Diacylglycerol O-acyltransferase 1 (DGAT1, O75907); Phosphatidate phosphatase LPIN1 (LPIN1, Q14693)

## Metabolites
Coenzyme A; DG(20:1(11Z)/22:2(13Z,16Z)/0:0); Dihydroxyacetone phosphate; Docosadienoyl-CoA; Eicosadienoyl-CoA; Glycerol 3-phosphate; Gondoyl-CoA; Hydrogen Ion; LPA(20:1(11Z)/0:0); NAD; NADH; PA(20:1(11Z)/22:2(13Z,16Z)); Phosphate; TG(20:1(11Z)/22:2(13Z,16Z)/20:2(11Z,14Z)); Water

## Description
A triglyceride (TG, triacylglycerol, TAG, or triacylglyceride) is an ester derived from glycerol and three fatty acids. Triglycerides are the main constituents of body fat in humans and other animals, as well as vegetable fat. They are also present in the blood to enable the bidirectional transference of adipose fat and blood glucose from the liver, and are a major component of human skin oils. (Wikipedia) De novo biosynthesis of triglycerides is also known as the phosphatidic acid pathway, and it is mainly associated with the liver and adipose tissue. All membrane-localized enzymes are coloured dark green in the image. First, dihydroxyacetone phosphate (or glycerone phosphate) from glycolysis is used by the cytosolic enzyme glycerol-3-phosphate dehydrogenase [NAD(+)] to synthesize sn-glycerol 3-phosphate. Second, the mitochondrial outer membrane enzyme glycerol-3-phosphate acyltransferase esterifies an acyl-group to the sn-1 position of sn-glycerol 3-phosphate to form 1-acyl-sn-glycerol 3-phosphate (lysophosphatidic acid or LPA). The next three steps are localized to the endoplasmic reticulum membrane. The enzyme 1-acyl-sn-glycerol-3-phosphate acyltransferase converts LPA into phosphatidic acid (1,2-diacyl-sn-glycerol 3-phosphate) by esterifying an acyl-group to the sn-2 position of the glycerol backbone. Next, magnesium-dependent phosphatidate phosphatase catalyzes the conversion of phosphatidic acid into diacylglycerol. Last, the enzyme diacylglycerol O-acyltransferase synthesizes triacylglycerol from diacylglycerol and a fatty acyl-CoA.

## References
PMID 18238778, PMID 21873652, PMID 16214399, PMID 8944226, PMID 24549054, PMID 7772607, PMID 14702039, PMID 17974005